One subsystem of mbry_add_c0_from_modelseed (xinlia/BuildGEM), a genome-scale metabolic model of Methylocystis bryophila: 7 reactions and 5 genes.
The model file names no subsystems; reactions are grouped by the subsystem or pathway that their identifiers have in BiGG, VMH, KEGG or MetaCyc, so a group may be only a fragment of its pathway.

1. 3-hydroxy-5-methylhex-4-enoyl-CoA hydro-lyase, EC 4.2.1.-, 4.2.1.17
   (2E)-5-Methylhexa-2,4-dienoyl-CoA + H2O -> 3-Hydroxy-5-methylhex-4-enoyl-CoA  (cytosol)
   Genes: B1812_05275 or B1812_13225 or B1812_16410

2. 3-hydroxy-5-methylhex-4-enoyl-CoA:NAD+ oxidoreductase, EC 1.1.1.35
   3-Hydroxy-5-methylhex-4-enoyl-CoA + NAD -> 5-Methyl-3-oxo-4-hexenoyl-CoA + NADH + H+  (cytosol)
   Genes: B1812_13225

3. alcohol dehydrogenase [NAD(P)+], EC 1.1.1.71
   beta-Citronellol + NAD -> NADH + H+ + (R)-(+)-Citronellal  (cytosol)
   Genes: B1812_12005

4. rxn07876, EC 1.2.1.-
   (R)-(+)-Citronellal + H2O + NAD -> Citronellate + NADH + 2 H+  (cytosol)
   Genes: B1812_12005

5. 3-hydroxy-3-(4-methylpent-3-en-1-yl)glutaryl-CoA acetate-lyase (7-methyl-3-oxooct-6-enoyl-CoA-forming), EC 4.1.3.26, 4.1.3.4
   3-Hydroxy-3-(4-methylpent-3-en-1-yl)glutaryl-CoA -> 7-Methyl-3-oxo-6-octenoyl-CoA + Acetate  (cytosol)
   Genes: B1812_16400

6. alcohol dehydrogenase [NAD(P)+], EC 1.1.1.71
   (-)-Citronellol + NAD -> NADH + H+ + (S)-(-)-Citronellal  (cytosol)
   Genes: B1812_12005

7. rxn07885, EC 1.2.1.-
   (S)-(-)-Citronellal + H2O + NAD -> NADH + 2 H+ + Citronellate  (cytosol)
   Genes: B1812_12005

Subsystem: Geraniol degradation